One subsystem of SF_295_Zielinski_2017_core (PhysiCelldFBA/dfba_sbml_models), a genome-scale metabolic model of Homo sapiens: 5 reactions and 6 genes.
The model file names no subsystems; reactions are grouped by the subsystem or pathway that their identifiers have in BiGG, VMH, KEGG or MetaCyc, so a group may be only a fragment of its pathway.

1. L-alanine transaminase, EC 2.6.1.2
   2-Oxoglutarate + L-Alanine ⇌ L-Glutamate + Pyruvate  (cytosol)
   Genes: GPT or GPT2

2. aspartate transaminase, EC 2.6.1.1
   2-Oxoglutarate + L-Aspartate ⇌ L-Glutamate + Oxaloacetate  (cytosol)
   Genes: GOT1

3. L-asparaginase (mitochondrial), EC 3.5.1.1, 3.5.1.38, 3.5.5.4
   L-Asparagine + H2O → L-Aspartate + Ammonium  (mitochondrion)
   Genes: ASRGL1

4. aspartate transaminase, EC 2.6.1.1
   2-Oxoglutarate + L-Aspartate ⇌ L-Glutamate + Oxaloacetate  (mitochondrion)
   Genes: GOT2

5. asparagine synthase (glutamine-hydrolysing), EC 6.3.5.4
   L-Aspartate + ATP + L-Glutamine + H2O → AMP + L-Asparagine + L-Glutamate + H+ + Diphosphate  (cytosol)
   Genes: ASNS or ASNS or ASNS

Subsystem: Alanine and Aspartate Metabolism